# Cardiolipin Biosynthesis CL(14:1(11Z)/16:1(11Z)/20:1(11Z)/22:1(9Z)) (PW010141)

Organism: Saccharomyces cerevisiae S288C
Source: YMDB

## Reactions of these enzymes among the pathway's metabolites
1. PA(14:1(11Z)/16:1(11Z)) + Hydrogen Ion + Cytidine triphosphate => Pyrophosphate + CDP-DG(14:1(11Z)/16:1(11Z)); enzyme: Phosphatidate cytidylyltransferase (CDS1), Phosphatidate cytidylyltransferase, mitochondrial (TAM41)
2. CDP-DG(14:1(11Z)/16:1(11Z)) + Glycerol 3-phosphate => PGP(14:1(11Z)/16:1(11Z)) + Hydrogen Ion + Cytidine monophosphate; enzyme: CDP-diacylglycerol--glycerol-3-phosphate 3-phosphatidyltransferase (PGS1)
3. PGP(14:1(11Z)/16:1(11Z)) + Water => Phosphate + PG(14:1(11Z)/16:1(11Z)); enzyme: Phosphatidylglycerophosphatase GEP4, mitochondrial (GEP4)
4. PG(14:1(11Z)/16:1(11Z)) + CDP-DG(20:1(11Z)/22:1(9Z)) => Cytidine monophosphate + Hydrogen Ion + CL(14:1(11Z)/16:1(11Z)/20:1(11Z)/22:1(9Z)); enzyme: Cardiolipin synthase (CRD1)
5. CL(14:1(11Z)/16:1(11Z)/20:1(11Z)/22:1(9Z)) => 1-MLCL(0:0/16:0/16:0/16:0); enzyme: Cld1p (N1P9W4)
6. 2-MLCL(16:0/16:0/16:0/0:0) => CL(14:1(11Z)/16:1(11Z)/20:1(11Z)/22:1(9Z)); enzyme: Taz1p (N1NWI7)

## Proteins
Probable 1-acyl-sn-glycerol-3-phosphate acyltransferase (SLC1, YDL052C, P33333); Glycerol-3-phosphate O-acyltransferase 1 (GPT1, YBL011W, P32784); Glycerol-3-phosphate O-acyltransferase 2 (GPT2, YKR067W, P36148); Lysophospholipid acyltransferase (ALE1, YOR175C, Q08548); CDP-diacylglycerol--glycerol-3-phosphate 3-phosphatidyltransferase (PGS1, YCL004W, P25578); Phosphatidate cytidylyltransferase (CDS1, YBR029C, P38221); Cardiolipin synthase (CRD1, YDL142C, Q07560); Lipase 5 (TGL5, YOR081C, Q12043); Lipase 4 (TGL4, YKR089C, P36165); Phosphatidylglycerophosphatase GEP4, mitochondrial (GEP4, YHR100C, P38812); Taz1p (N1NWI7); Cld1p (N1P9W4); Mitochondrial distribution and morphology protein 35 (MDM35, YKL053C-A, O60200); Mitochondrial distribution and morphology protein 10 (MDM10, YAL010C, P18409); Maintenance of mitochondrial morphology protein 1 (MMM1, YLL006W, P41800); Mitochondrial distribution and morphology protein 34 (MDM34, YGL219C, P53083); Phosphatidate cytidylyltransferase, mitochondrial (TAM41, YGR046W, P53230); Protein UPS1, mitochondrial (UPS1, YLR193C, Q05776); Lysophosphatidic acid:oleoyl-CoA acyltransferase 1 (LOA1, YPR139C, Q06508); Mitochondrial distribution and morphology protein 12 (MDM12, YOL009C, Q92328)

## Metabolites
Coenzyme A; Glycerol 3-phosphate; Pyrophosphate; LPA(16:0/0:0); Cytidine triphosphate; Palmityl-CoA; Dihydroxyacetone phosphate; Cytidine monophosphate; NADPH; NADP; hexadec-2-enoyl-CoA; palmitoyl-CoA; hydron; water; phosphate; PA(16:0/16:1(9Z)); CL(14:1(11Z)/16:1(11Z)/20:1(11Z)/22:1(9Z)); 1-MLCL(0:0/16:0/16:0/16:0); 2-MLCL(16:0/16:0/16:0/0:0); CDP-DG(14:1(11Z)/16:1(11Z)); CDP-DG(20:1(11Z)/22:1(9Z)); PA(14:1(11Z)/16:1(11Z)); PGP(14:1(11Z)/16:1(11Z)); PG(14:1(11Z)/16:1(11Z)); Glycerone phosphate